Cardiolipin Biosynthesis CL(19:iso/16:1(9Z)/19:iso/16:1(9Z)) (SMP0675765)

Organism: Vibrio fischeri
Category: Metabolite Pathway / Metabolic
Propagated by homology from SMP0631098

Description
Phospholipids are membrane components in E. coli. The major phospholipids of E. coli are phosphatidylethanolamine, phosphatidylglycerol, and cardiolipin. All phospholipids contain sn-glycerol-3-phosphate esterified with fatty acids at the sn-1 and sn-2 positions. The reaction starts from a glycerone phosphate (dihydroxyacetone phosphate) produced in glycolysis. The glycerone phosphate is transformed into an sn-glycerol 3-phosphate (glycerol 3 phosphate) by NADPH-driven glycerol-3-phosphate dehydrogenase. sn-Glycerol 3-phosphate is transformed to a 1-acyl-sn-glycerol 3-phosphate (lysophosphatidic acid). This can be achieved by an sn-glycerol-3-phosphate acyltransferase that interacts either with a long-chain acyl-CoA or with an acyl-[acp]. The 1-acyl-sn-glycerol 3-phosphate is transformed into a 1,2-diacyl-sn-glycerol 3-phosphate (phosphatidic acid) through a 1-acylglycerol-3-phosphate O-acyltransferase. This compound is then converted into a CPD-diacylglycerol through a CTP phosphatidate cytididyltransferase. CPD-diacylglycerol can be transformed either into an L-1-phosphatidylserine or an L-1-phosphatidylglycerol-phosphate through a phosphatidylserine synthase or a phosphatidylglycerophosphate synthase, respectively. The L-1-phosphatidylserine transforms into L-1-phosphatidylethanolamine through a phosphatidylserine decarboxylase. On the other hand, L-1-phosphatidylglycerol-phosphate gets transformed into an L-1-phosphatidyl-glycerol through a phosphatidylglycerophosphatase. These 2 products combine to produce a cardiolipin and an ethanolamine. The L-1 phosphatidyl-glycerol can also interact with cardiolipin synthase resulting in a glycerol and a cardiolipin.